One subsystem of Geobacter sulfurreducens PCA (Dengtongchu/Genome-metabolic-model), a genome-scale metabolic model of Geobacter sulfurreducens PCA: 12 reactions and 6 genes.
The model file names no subsystems; reactions are grouped by the subsystem or pathway that their identifiers have in BiGG, VMH, KEGG or MetaCyc, so a group may be only a fragment of its pathway.

1. Adenylate kinase (Inorganic triphosphate), EC 2.7.4.3
   AMP + Inorganic triphosphate <=> ADP + Diphosphate  (cytosol)
   Genes: AAR36229_1
   MetaNetX MNXR95451

2. CMP deaminase, EC 3.5.4.12
   CMP + H2O + H+ => Ammonium + UMP  (cytosol)
   Genes: AAR35064_1
   MetaNetX MNXR96803

3. CTP synthase  NH3, EC 6.3.4.2
   ATP + Ammonium + UTP => ADP + CTP + 2 H+ + Phosphate  (cytosol)
   Genes: AAR35271_1
   Rhea 16597, 16598; KEGG R00571; MetaNetX MNXR96944

4. Deoxyribokinase
   ATP + Deoxyribose => 2-Deoxy-D-ribose 5-phosphate + ADP + H+  (cytosol)

5. 5-Methylcytosine aminohydrolase, EC 3.5.4.1
   5-Methylcytosine + H2O + H+ => Ammonium + Thymine  (cytosol)
   Genes: AAR33400_1
   Rhea 30759, 30760; KEGG R01411; MetaNetX MNXR101425

6. NAD kinase dTTP
   DTTP + NAD+ <=> DTDP + NADP+ + H+  (cytosol)

7. Nicotinamide adenine dinucleotide phosphate cyclase
   NADP+ => 3',5'-cyclic adenosine monophosphate-2'-phosphate + NMN  (cytosol)
   Genes: AAR35313_1 or AAR35438_1
   MetaNetX MNXR101889

8. 3',5'-cyclic adenylate-2'-phosphate 2'-phosphatase
   3',5'-cyclic adenosine monophosphate-2'-phosphate + H2O => CAMP + H+ + Phosphate  (cytosol)
   MetaNetX MNXR96447

9. Purine-nucleoside phosphorylase (Deoxyguanosine)
   Deoxyguanosine + Phosphate <=> 2-Deoxy-D-ribose 1-phosphate + Guanine  (cytosol)

10. Purine-nucleoside phosphorylase (Deoxyinosine)
   Deoxyinosine + Phosphate <=> 2-Deoxy-D-ribose 1-phosphate + Hypoxanthine  (cytosol)

11. Pyrimidine-nucleoside phosphorylase (cytosine)
   Cytidine + Phosphate <=> Cytosine + Alpha-D-Ribose 1-phosphate  (cytosol)

12. Pyrimidine-nucleoside phosphorylase (uracil)
   Phosphate + Uridine => Alpha-D-Ribose 1-phosphate + Uracil  (cytosol)

Genes: AAR36229_1, AAR35064_1, AAR35271_1, AAR33400_1, AAR35313_1, AAR35438_1

Subsystem: Nucleotide Metabolism